One subsystem of AGORA2 Clostridium botulinum A str ATCC 3502, a genome-scale metabolic model of Clostridium botulinum A str ATCC 3502, version 2.01: 11 reactions and 17 genes.

reaction | equation | compartment | EC | gene rule | PMID
Adenosine Deaminase | Adenosine + H2O + H+ => Inosine + Ammonium | cytosol | 3.5.4.4 | g.1398.peg.3211 | -
Purine-Nucleoside Phosphorylase (Inosine) | Inosine + phosphate <=> Hypoxanthine + alpha-D-Ribose 1-phosphate | cytosol | 2.4.2.1, 2.4.2.15 | g.1398.peg.181 | -
Purine-Nucleoside Phosphorylase (Deoxyinosine) | Deoxyinosine + phosphate <=> 2-Deoxy-D-ribose 1-phosphate + Hypoxanthine | cytosol | 2.4.2.1, 2.4.2.4 | g.1398.peg.181 | -
Purine-Nucleoside Phosphorylase (Deoxyadenosine) | 2-deoxyadenosine + phosphate <=> 2-Deoxy-D-ribose 1-phosphate + Adenine | cytosol | 2.4.2.1 | g.1398.peg.181 | -
Purine-Nucleoside Phosphorylase (Deoxyguanosine) | Deoxyguanosine + phosphate <=> 2-Deoxy-D-ribose 1-phosphate + Guanine | cytosol | 2.4.2.1, 2.4.2.4 | g.1398.peg.181 | -
Guanine Deaminase | Guanine + H2O + H+ => Ammonium + Xanthine | cytosol | 3.5.4.3 | g.1398.peg.676 or g.1398.peg.3211 | -
xanthine phosphoribosyltransferase | 5-Phospho-alpha-D-ribose 1-diphosphate + Xanthine => Diphosphate + Xanthosine 5-phosphate | cytosol | 2.4.2.22, 2.4.2.8 | 413999.7.1130.peg or 413999.7.317.peg | -
Xanthine:NAD+ Oxidoreductase | H2O + NAD+ + Xanthine => H+ + NADH + Urate | cytosol | 1.17.1.4 | (g.1398.peg.2232 or g.1398.peg.2601 or g.1398.peg.436 or g.1398.peg.1852) and (g.1398.peg.1815 or g.1398.peg.2910 or g.1398.peg.323) and (g.1398.peg.452 or g.1398.peg.1252 or g.1398.peg.2697) | -
Purine-Nucleoside Phosphorylase (Guanosine) | Guanosine + phosphate <=> Guanine + alpha-D-Ribose 1-phosphate | cytosol | 2.4.2.1, 2.4.2.15 | g.1398.peg.181 | -
adenosine hydrolase | Adenosine + H2O => Adenine + D-ribose | cytosol | 3.2.2.8 | g.1398.peg.1505 | -
Ureidoglycine aminohydrolase | H2O + Ureidoglycine <=> Ammonium + (-)-Ureidoglycolate | cytosol | 3.5.3.26 | g.1398.peg.3525 | -

Subsystem: Purine catabolism